Chondroitin / heparan sulfate biosynthesis in Homo sapiens
Subsystem of ecModel_batch (SysBioChalmers/EnzymeConstrained_humanModels), a genome-scale metabolic model of Homo sapiens. It holds 110 reactions and 27 genes.

1. (No1)
   [protein]-L-serine [endoplasmic reticulum] + UDP-xylose [endoplasmic reticulum] + 0.0076523 prot_Q9H1B5 [extracellular] -> H+ [endoplasmic reticulum] + UDP [endoplasmic reticulum] + Xyl-L-Ser-[protein] [endoplasmic reticulum]
   Genes: XYLT2

2. (No1)
   UDP-galactose [Golgi apparatus] + Xyl-L-Ser-[protein] [Golgi apparatus] + 5.4616e-08 prot_Q9UBV7 [extracellular] -> Gal-Xyl-L-Ser-[protein] [Golgi apparatus] + H+ [Golgi apparatus] + UDP [Golgi apparatus]
   Genes: B4GALT7

3. (No1)
   Gal-Xyl-L-Ser-[protein] [Golgi apparatus] + UDP-galactose [Golgi apparatus] + 5.4616e-08 prot_Q96L58 [extracellular] -> Gal2-Xyl-L-Ser-[protein] [Golgi apparatus] + H+ [Golgi apparatus] + UDP [Golgi apparatus]
   Genes: B3GALT6

4. (arm)
   Gal2-Xyl-L-Ser-[protein] + UDP-glucuronate -> pmet_HMR_7205  (Golgi apparatus)
   Genes: B3GAT1 or B3GAT3

5. (No1)
   pmet_HMR_7205 [Golgi apparatus] + 0.00013072 prot_Q9P2W7 [extracellular] -> 3-beta-D-glucuronosyl-3-beta-D-galactosyl-4-beta-D-galactosyl-O-beta-D-xylosylprotein [Golgi apparatus] + H+ [Golgi apparatus] + UDP [Golgi apparatus]
   Genes: B3GAT1

6. (arm)
   3-beta-D-glucuronosyl-3-beta-D-galactosyl-4-beta-D-galactosyl-O-beta-D-xylosylprotein + UDP-N-acetyl-D-galactosamine -> pmet_HMR_7206  (Golgi apparatus)
   Genes: CSGALNACT1 or CSGALNACT2

7. (No1)
   pmet_HMR_7206 [Golgi apparatus] + 8.0051e-05 prot_Q8TDX6 [extracellular] -> chondroitin sulfate precursor (GalNAc-GlcA-(Gal)2-Xyl-L-Ser (protein)) [Golgi apparatus] + H+ [Golgi apparatus] + UDP [Golgi apparatus]
   Genes: CSGALNACT1

8. (arm)
   chondroitin sulfate precursor (GalNAc-GlcA-(Gal)2-Xyl-L-Ser (protein)) + 2 PAPS -> pmet_HMR_7491  (Golgi apparatus)
   Genes: CHST12 or CHST14 or CHST11

9. (No1)
   pmet_HMR_7491 [Golgi apparatus] + 55.5556 prot_Q9NRB3 [extracellular] -> chondroitin sulfate A (GalNAc4S-GlcA), B (IdoA2S-GalNAc4S), and E (GalNAc4,6diS-GlcA), precursor 1 [Golgi apparatus] + 2 H+ [Golgi apparatus] + 2 PAP [Golgi apparatus]
   Genes: CHST12

10. (No1)
   chondroitin sulfate A (GalNAc4S-GlcA), B (IdoA2S-GalNAc4S), and E (GalNAc4,6diS-GlcA), precursor 1 [Golgi apparatus] + 2 PAPS [Golgi apparatus] + 1.0769 prot_Q9NS84 [extracellular] -> chondroitin sulfate E (GalNAc4,6diS-GlcA), precursor 2 [Golgi apparatus] + 2 H+ [Golgi apparatus] + 2 PAP [Golgi apparatus]
   Genes: CHST7

11. (arm)
   chondroitin sulfate E (GalNAc4,6diS-GlcA), precursor 2 + UDP-glucuronate -> pmet_HMR_7493  (Golgi apparatus)
   Genes: CHPF2 or CHPF or CHSY1

12. (No1)
   pmet_HMR_7493 [Golgi apparatus] + 5.0875e-08 prot_Q9P2E5 [extracellular] -> chondroitin sulfate E (GalNAc4,6diS-GlcA), precursor 3 [Golgi apparatus] + H+ [Golgi apparatus] + UDP [Golgi apparatus]
   Genes: CHPF2

13. (arm)
   chondroitin sulfate E (GalNAc4,6diS-GlcA), precursor 3 + UDP-N-acetylglucosamine -> pmet_HMR_7494  (Golgi apparatus)
   Genes: CHPF or CHSY1 or CSGALNACT1 or CSGALNACT2

14. (No1)
   0.002451 prot_Q8IZ52 [extracellular] + pmet_HMR_7494 [Golgi apparatus] -> chondroitin sulfate E (GalNAc4,6diS-GlcA), precursor 4 [Golgi apparatus] + H+ [Golgi apparatus] + UDP [Golgi apparatus]
   Genes: CHPF

15. (arm)
   chondroitin sulfate E (GalNAc4,6diS-GlcA), precursor 4 + PAPS -> pmet_HMR_7551  (Golgi apparatus)
   Genes: CHST12 or CHST14 or CHST11

16. (No1)
   55.5556 prot_Q9NRB3 [extracellular] + pmet_HMR_7551 [Golgi apparatus] -> chondroitin sulfate E (GalNAc4,6diS-GlcA), precursor 5a [Golgi apparatus] + H+ [Golgi apparatus] + PAP [Golgi apparatus]
   Genes: CHST12

17. (No1)
   chondroitin sulfate E (GalNAc4,6diS-GlcA), precursor 5a [Golgi apparatus] + PAPS [Golgi apparatus] + 1.0769 prot_Q9NS84 [extracellular] -> chondroitin sulfate E (GalNAc4,6diS-GlcA) proteoglycan [Golgi apparatus] + H+ [Golgi apparatus] + PAP [Golgi apparatus]
   Genes: CHST7

18. (No2)
   0.00053419 prot_Q8NCH0 [extracellular] + pmet_HMR_7551 [Golgi apparatus] -> chondroitin sulfate E (GalNAc4,6diS-GlcA), precursor 5a [Golgi apparatus] + H+ [Golgi apparatus] + PAP [Golgi apparatus]
   Genes: CHST14

19. (No3)
   55.5556 prot_Q9NPF2 [extracellular] + pmet_HMR_7551 [Golgi apparatus] -> chondroitin sulfate E (GalNAc4,6diS-GlcA), precursor 5a [Golgi apparatus] + H+ [Golgi apparatus] + PAP [Golgi apparatus]
   Genes: CHST11

20. (arm)
   chondroitin sulfate E (GalNAc4,6diS-GlcA), precursor 4 + PAPS -> pmet_HMR_7552  (Golgi apparatus)
   Genes: CHST3 or CHST7 or CHST15

21. (No1)
   1.0769 prot_Q7LGC8 [extracellular] + pmet_HMR_7552 [Golgi apparatus] -> chondroitin sulfate E (GalNAc4,6diS-GlcA), precursor 5b [Golgi apparatus] + H+ [Golgi apparatus] + PAP [Golgi apparatus]
   Genes: CHST3

22. (No2)
   1.0769 prot_Q9NS84 [extracellular] + pmet_HMR_7552 [Golgi apparatus] -> chondroitin sulfate E (GalNAc4,6diS-GlcA), precursor 5b [Golgi apparatus] + H+ [Golgi apparatus] + PAP [Golgi apparatus]
   Genes: CHST7

23. (No3)
   0.00053419 prot_Q7LFX5 [extracellular] + pmet_HMR_7552 [Golgi apparatus] -> chondroitin sulfate E (GalNAc4,6diS-GlcA), precursor 5b [Golgi apparatus] + H+ [Golgi apparatus] + PAP [Golgi apparatus]
   Genes: CHST15

24. (No2)
   0.002451 prot_Q86X52 [extracellular] + pmet_HMR_7494 [Golgi apparatus] -> chondroitin sulfate E (GalNAc4,6diS-GlcA), precursor 4 [Golgi apparatus] + H+ [Golgi apparatus] + UDP [Golgi apparatus]
   Genes: CHSY1

25. (No3)
   0.00029869 prot_Q8TDX6 [extracellular] + pmet_HMR_7494 [Golgi apparatus] -> chondroitin sulfate E (GalNAc4,6diS-GlcA), precursor 4 [Golgi apparatus] + H+ [Golgi apparatus] + UDP [Golgi apparatus]
   Genes: CSGALNACT1

26. (No4)
   0.00029869 prot_Q8N6G5 [extracellular] + pmet_HMR_7494 [Golgi apparatus] -> chondroitin sulfate E (GalNAc4,6diS-GlcA), precursor 4 [Golgi apparatus] + H+ [Golgi apparatus] + UDP [Golgi apparatus]
   Genes: CSGALNACT2

27. (No2)
   pmet_HMR_7493 [Golgi apparatus] + 0.002451 prot_Q8IZ52 [extracellular] -> chondroitin sulfate E (GalNAc4,6diS-GlcA), precursor 3 [Golgi apparatus] + H+ [Golgi apparatus] + UDP [Golgi apparatus]
   Genes: CHPF

28. (No3)
   pmet_HMR_7493 [Golgi apparatus] + 0.002451 prot_Q86X52 [extracellular] -> chondroitin sulfate E (GalNAc4,6diS-GlcA), precursor 3 [Golgi apparatus] + H+ [Golgi apparatus] + UDP [Golgi apparatus]
   Genes: CHSY1

29. (arm)
   chondroitin sulfate A (GalNAc4S-GlcA), B (IdoA2S-GalNAc4S), and E (GalNAc4,6diS-GlcA), precursor 1 + UDP-glucuronate -> pmet_HMR_7495  (Golgi apparatus)
   Genes: CHPF2 or CHPF or CHSY1

30. (No1)
   5.0875e-08 prot_Q9P2E5 [extracellular] + pmet_HMR_7495 [Golgi apparatus] -> chondroitin sulfate A (GalNAc4S-GlcA) and B (IdoA2S-GalNAc4S), precursor 2 [Golgi apparatus] + H+ [Golgi apparatus] + UDP [Golgi apparatus]
   Genes: CHPF2

31. (arm)
   chondroitin sulfate A (GalNAc4S-GlcA) and B (IdoA2S-GalNAc4S), precursor 2 + UDP-N-acetylglucosamine -> pmet_HMR_7496  (Golgi apparatus)
   Genes: CHPF or CHSY1 or CSGALNACT1 or CSGALNACT2

32. (No1)
   0.002451 prot_Q8IZ52 [extracellular] + pmet_HMR_7496 [Golgi apparatus] -> chondroitin sulfate A (GalNAc4S-GlcA) and B (IdoA2S-GalNAc4S), precursor 3 [Golgi apparatus] + H+ [Golgi apparatus] + UDP [Golgi apparatus]
   Genes: CHPF

33. HMR_7497
   chondroitin sulfate A (GalNAc4S-GlcA) and B (IdoA2S-GalNAc4S), precursor 3 -> chondroitin sulfate B (IdoA2S-GalNAc4S), precursor 4  (Golgi apparatus)

34. (arm)
   chondroitin sulfate B (IdoA2S-GalNAc4S), precursor 4 + PAPS -> pmet_HMR_7509  (Golgi apparatus)
   Genes: CHST12 or CHST14 or CHST11

35. (No1)
   55.5556 prot_Q9NRB3 [extracellular] + pmet_HMR_7509 [Golgi apparatus] -> chondroitin sulfate B (IdoA2S-GalNAc4s), precursor 5 [Golgi apparatus] + H+ [Golgi apparatus] + PAP [Golgi apparatus]
   Genes: CHST12

36. (arm)
   chondroitin sulfate B (IdoA2S-GalNAc4s), precursor 5 + PAPS -> pmet_HMR_7510  (Golgi apparatus)
   Genes: DSE or UST

37. (No1)
   pmet_HMR_7510 [Golgi apparatus] + 2.3148e-08 prot_Q9UL01 [extracellular] -> chondroitin sulfate B - dermatan sulfate (IdoA2S-GalNAc4S) proteoglycan [Golgi apparatus] + H+ [Golgi apparatus] + PAP [Golgi apparatus]
   Genes: DSE

38. (No2)
   0.00053419 prot_Q9Y2C2 [extracellular] + pmet_HMR_7510 [Golgi apparatus] -> chondroitin sulfate B - dermatan sulfate (IdoA2S-GalNAc4S) proteoglycan [Golgi apparatus] + H+ [Golgi apparatus] + PAP [Golgi apparatus]
   Genes: UST

39. (No2)
   0.00053419 prot_Q8NCH0 [extracellular] + pmet_HMR_7509 [Golgi apparatus] -> chondroitin sulfate B (IdoA2S-GalNAc4s), precursor 5 [Golgi apparatus] + H+ [Golgi apparatus] + PAP [Golgi apparatus]
   Genes: CHST14

40. (No3)
   55.5556 prot_Q9NPF2 [extracellular] + pmet_HMR_7509 [Golgi apparatus] -> chondroitin sulfate B (IdoA2S-GalNAc4s), precursor 5 [Golgi apparatus] + H+ [Golgi apparatus] + PAP [Golgi apparatus]
   Genes: CHST11

41. (arm)
   chondroitin sulfate A (GalNAc4S-GlcA) and B (IdoA2S-GalNAc4S), precursor 3 + PAPS -> pmet_HMR_7498  (Golgi apparatus)
   Genes: CHST12 or CHST14 or CHST11

42. (No1)
   55.5556 prot_Q9NRB3 [extracellular] + pmet_HMR_7498 [Golgi apparatus] -> chondroitin sulfate A (GalNAc4S-GlcA) proteoglycan [Golgi apparatus] + H+ [Golgi apparatus] + PAP [Golgi apparatus]
   Genes: CHST12

43. (No2)
   0.00053419 prot_Q8NCH0 [extracellular] + pmet_HMR_7498 [Golgi apparatus] -> chondroitin sulfate A (GalNAc4S-GlcA) proteoglycan [Golgi apparatus] + H+ [Golgi apparatus] + PAP [Golgi apparatus]
   Genes: CHST14

44. (No3)
   55.5556 prot_Q9NPF2 [extracellular] + pmet_HMR_7498 [Golgi apparatus] -> chondroitin sulfate A (GalNAc4S-GlcA) proteoglycan [Golgi apparatus] + H+ [Golgi apparatus] + PAP [Golgi apparatus]
   Genes: CHST11

45. (No2)
   0.002451 prot_Q86X52 [extracellular] + pmet_HMR_7496 [Golgi apparatus] -> chondroitin sulfate A (GalNAc4S-GlcA) and B (IdoA2S-GalNAc4S), precursor 3 [Golgi apparatus] + H+ [Golgi apparatus] + UDP [Golgi apparatus]
   Genes: CHSY1

46. (No3)
   0.00029869 prot_Q8TDX6 [extracellular] + pmet_HMR_7496 [Golgi apparatus] -> chondroitin sulfate A (GalNAc4S-GlcA) and B (IdoA2S-GalNAc4S), precursor 3 [Golgi apparatus] + H+ [Golgi apparatus] + UDP [Golgi apparatus]
   Genes: CSGALNACT1

47. (No4)
   0.00029869 prot_Q8N6G5 [extracellular] + pmet_HMR_7496 [Golgi apparatus] -> chondroitin sulfate A (GalNAc4S-GlcA) and B (IdoA2S-GalNAc4S), precursor 3 [Golgi apparatus] + H+ [Golgi apparatus] + UDP [Golgi apparatus]
   Genes: CSGALNACT2

48. (No2)
   0.002451 prot_Q8IZ52 [extracellular] + pmet_HMR_7495 [Golgi apparatus] -> chondroitin sulfate A (GalNAc4S-GlcA) and B (IdoA2S-GalNAc4S), precursor 2 [Golgi apparatus] + H+ [Golgi apparatus] + UDP [Golgi apparatus]
   Genes: CHPF

49. (No3)
   0.002451 prot_Q86X52 [extracellular] + pmet_HMR_7495 [Golgi apparatus] -> chondroitin sulfate A (GalNAc4S-GlcA) and B (IdoA2S-GalNAc4S), precursor 2 [Golgi apparatus] + H+ [Golgi apparatus] + UDP [Golgi apparatus]
   Genes: CHSY1

50. (No2)
   pmet_HMR_7491 [Golgi apparatus] + 0.00053419 prot_Q8NCH0 [extracellular] -> chondroitin sulfate A (GalNAc4S-GlcA), B (IdoA2S-GalNAc4S), and E (GalNAc4,6diS-GlcA), precursor 1 [Golgi apparatus] + 2 H+ [Golgi apparatus] + 2 PAP [Golgi apparatus]
   Genes: CHST14

51. (No3)
   pmet_HMR_7491 [Golgi apparatus] + 55.5556 prot_Q9NPF2 [extracellular] -> chondroitin sulfate A (GalNAc4S-GlcA), B (IdoA2S-GalNAc4S), and E (GalNAc4,6diS-GlcA), precursor 1 [Golgi apparatus] + 2 H+ [Golgi apparatus] + 2 PAP [Golgi apparatus]
   Genes: CHST11

52. (arm)
   chondroitin sulfate precursor (GalNAc-GlcA-(Gal)2-Xyl-L-Ser (protein)) + 2 PAPS -> pmet_HMR_7519  (Golgi apparatus)
   Genes: CHST3 or CHST7 or CHST15

53. (No1)
   pmet_HMR_7519 [Golgi apparatus] + 1.0769 prot_Q7LGC8 [extracellular] -> chondroitin sulfate C (GalNAc6S-GlcA) and D (GlcNAc6S-GlcA2S), precursor 1 [Golgi apparatus] + 2 H+ [Golgi apparatus] + 2 PAP [Golgi apparatus]
   Genes: CHST3

54. (arm)
   chondroitin sulfate C (GalNAc6S-GlcA) and D (GlcNAc6S-GlcA2S), precursor 1 + UDP-glucuronate -> pmet_HMR_7520  (Golgi apparatus)
   Genes: CHPF2 or CHPF or CHSY1

55. (No1)
   5.0875e-08 prot_Q9P2E5 [extracellular] + pmet_HMR_7520 [Golgi apparatus] -> chondroitin sulfate C (GalNAc6S-GlcA), precursor 2 [Golgi apparatus] + H+ [Golgi apparatus] + UDP [Golgi apparatus]
   Genes: CHPF2

56. (arm)
   chondroitin sulfate C (GalNAc6S-GlcA), precursor 2 + UDP-N-acetylglucosamine -> pmet_HMR_7521  (Golgi apparatus)
   Genes: CHPF or CHSY1 or CSGALNACT1 or CSGALNACT2

57. (No1)
   0.002451 prot_Q8IZ52 [extracellular] + pmet_HMR_7521 [Golgi apparatus] -> chondroitin sulfate C (GalNAc6S-GlcA), precursor 3 [Golgi apparatus] + H+ [Golgi apparatus] + UDP [Golgi apparatus]
   Genes: CHPF

58. (arm)
   chondroitin sulfate C (GalNAc6S-GlcA), precursor 3 + PAPS -> pmet_HMR_7522  (Golgi apparatus)
   Genes: CHST3 or CHST7 or CHST15

59. (No1)
   1.0769 prot_Q7LGC8 [extracellular] + pmet_HMR_7522 [Golgi apparatus] -> chondroitin sulfate C (GalNAc6S-GlcA) proteoglycan [Golgi apparatus] + H+ [Golgi apparatus] + PAP [Golgi apparatus]
   Genes: CHST3

60. (No2)
   1.0769 prot_Q9NS84 [extracellular] + pmet_HMR_7522 [Golgi apparatus] -> chondroitin sulfate C (GalNAc6S-GlcA) proteoglycan [Golgi apparatus] + H+ [Golgi apparatus] + PAP [Golgi apparatus]
   Genes: CHST7

61. (No3)
   0.00053419 prot_Q7LFX5 [extracellular] + pmet_HMR_7522 [Golgi apparatus] -> chondroitin sulfate C (GalNAc6S-GlcA) proteoglycan [Golgi apparatus] + H+ [Golgi apparatus] + PAP [Golgi apparatus]
   Genes: CHST15

62. (No2)
   0.002451 prot_Q86X52 [extracellular] + pmet_HMR_7521 [Golgi apparatus] -> chondroitin sulfate C (GalNAc6S-GlcA), precursor 3 [Golgi apparatus] + H+ [Golgi apparatus] + UDP [Golgi apparatus]
   Genes: CHSY1

63. (No3)
   0.00029869 prot_Q8TDX6 [extracellular] + pmet_HMR_7521 [Golgi apparatus] -> chondroitin sulfate C (GalNAc6S-GlcA), precursor 3 [Golgi apparatus] + H+ [Golgi apparatus] + UDP [Golgi apparatus]
   Genes: CSGALNACT1

64. (No4)
   0.00029869 prot_Q8N6G5 [extracellular] + pmet_HMR_7521 [Golgi apparatus] -> chondroitin sulfate C (GalNAc6S-GlcA), precursor 3 [Golgi apparatus] + H+ [Golgi apparatus] + UDP [Golgi apparatus]
   Genes: CSGALNACT2

65. (No2)
   0.002451 prot_Q8IZ52 [extracellular] + pmet_HMR_7520 [Golgi apparatus] -> chondroitin sulfate C (GalNAc6S-GlcA), precursor 2 [Golgi apparatus] + H+ [Golgi apparatus] + UDP [Golgi apparatus]
   Genes: CHPF

66. (No3)
   0.002451 prot_Q86X52 [extracellular] + pmet_HMR_7520 [Golgi apparatus] -> chondroitin sulfate C (GalNAc6S-GlcA), precursor 2 [Golgi apparatus] + H+ [Golgi apparatus] + UDP [Golgi apparatus]
   Genes: CHSY1

67. (No1)
   chondroitin sulfate C (GalNAc6S-GlcA) and D (GlcNAc6S-GlcA2S), precursor 1 [Golgi apparatus] + PAPS [Golgi apparatus] + 0.00053419 prot_Q9Y2C2 [extracellular] -> chondroitin sulfate D (GlcNAc6S-GlcA2S) precursor 2 [Golgi apparatus] + H+ [Golgi apparatus] + PAP [Golgi apparatus]
   Genes: UST

68. (arm)
   chondroitin sulfate D (GlcNAc6S-GlcA2S) precursor 2 + UDP-glucuronate -> pmet_HMR_7535  (Golgi apparatus)
   Genes: CHPF2 or CHPF or CHSY1

69. (No1)
   5.0875e-08 prot_Q9P2E5 [extracellular] + pmet_HMR_7535 [Golgi apparatus] -> chondroitin sulfate D (GlcNAc6S-GlcA2S), precursor 3 [Golgi apparatus] + H+ [Golgi apparatus] + UDP [Golgi apparatus]
   Genes: CHPF2

70. (arm)
   chondroitin sulfate D (GlcNAc6S-GlcA2S), precursor 3 + UDP-N-acetylglucosamine -> pmet_HMR_7536  (Golgi apparatus)
   Genes: CHPF or CHSY1 or CSGALNACT1 or CSGALNACT2

71. (No1)
   0.002451 prot_Q8IZ52 [extracellular] + pmet_HMR_7536 [Golgi apparatus] -> chondroitin sulfate D (GlcNAc6S-GlcA2S), precursor 4 [Golgi apparatus] + H+ [Golgi apparatus] + UDP [Golgi apparatus]
   Genes: CHPF

72. (arm)
   chondroitin sulfate D (GlcNAc6S-GlcA2S), precursor 4 + PAPS -> pmet_HMR_7537  (Golgi apparatus)
   Genes: CHST3 or CHST7 or CHST15

73. (No1)
   1.0769 prot_Q7LGC8 [extracellular] + pmet_HMR_7537 [Golgi apparatus] -> chondroitin sulfate D (GlcNAc6S-GlcA2S), precursor 5 [Golgi apparatus] + H+ [Golgi apparatus] + PAP [Golgi apparatus]
   Genes: CHST3

74. (No1)
   chondroitin sulfate D (GlcNAc6S-GlcA2S), precursor 5 [Golgi apparatus] + PAPS [Golgi apparatus] + 0.00053419 prot_Q9Y2C2 [extracellular] -> chondroitin sulfate D (GlcNAc6S-GlcA2S) proteoglycan [Golgi apparatus] + H+ [Golgi apparatus] + PAP [Golgi apparatus]
   Genes: UST

75. (No2)
   1.0769 prot_Q9NS84 [extracellular] + pmet_HMR_7537 [Golgi apparatus] -> chondroitin sulfate D (GlcNAc6S-GlcA2S), precursor 5 [Golgi apparatus] + H+ [Golgi apparatus] + PAP [Golgi apparatus]
   Genes: CHST7

76. (No3)
   0.00053419 prot_Q7LFX5 [extracellular] + pmet_HMR_7537 [Golgi apparatus] -> chondroitin sulfate D (GlcNAc6S-GlcA2S), precursor 5 [Golgi apparatus] + H+ [Golgi apparatus] + PAP [Golgi apparatus]
   Genes: CHST15

77. (No2)
   0.002451 prot_Q86X52 [extracellular] + pmet_HMR_7536 [Golgi apparatus] -> chondroitin sulfate D (GlcNAc6S-GlcA2S), precursor 4 [Golgi apparatus] + H+ [Golgi apparatus] + UDP [Golgi apparatus]
   Genes: CHSY1

78. (No3)
   0.00029869 prot_Q8TDX6 [extracellular] + pmet_HMR_7536 [Golgi apparatus] -> chondroitin sulfate D (GlcNAc6S-GlcA2S), precursor 4 [Golgi apparatus] + H+ [Golgi apparatus] + UDP [Golgi apparatus]
   Genes: CSGALNACT1

79. (No4)
   0.00029869 prot_Q8N6G5 [extracellular] + pmet_HMR_7536 [Golgi apparatus] -> chondroitin sulfate D (GlcNAc6S-GlcA2S), precursor 4 [Golgi apparatus] + H+ [Golgi apparatus] + UDP [Golgi apparatus]
   Genes: CSGALNACT2

80. (No2)
   0.002451 prot_Q8IZ52 [extracellular] + pmet_HMR_7535 [Golgi apparatus] -> chondroitin sulfate D (GlcNAc6S-GlcA2S), precursor 3 [Golgi apparatus] + H+ [Golgi apparatus] + UDP [Golgi apparatus]
   Genes: CHPF

81. (No3)
   0.002451 prot_Q86X52 [extracellular] + pmet_HMR_7535 [Golgi apparatus] -> chondroitin sulfate D (GlcNAc6S-GlcA2S), precursor 3 [Golgi apparatus] + H+ [Golgi apparatus] + UDP [Golgi apparatus]
   Genes: CHSY1

82. (No2)
   1.0769 prot_Q9NS84 [extracellular] + pmet_HMR_7519 [Golgi apparatus] -> chondroitin sulfate C (GalNAc6S-GlcA) and D (GlcNAc6S-GlcA2S), precursor 1 [Golgi apparatus] + 2 H+ [Golgi apparatus] + 2 PAP [Golgi apparatus]
   Genes: CHST7

83. (No3)
   pmet_HMR_7519 [Golgi apparatus] + 0.00053419 prot_Q7LFX5 [extracellular] -> chondroitin sulfate C (GalNAc6S-GlcA) and D (GlcNAc6S-GlcA2S), precursor 1 [Golgi apparatus] + 2 H+ [Golgi apparatus] + 2 PAP [Golgi apparatus]
   Genes: CHST15

84. (No2)
   pmet_HMR_7206 [Golgi apparatus] + 8.0051e-05 prot_Q8N6G5 [extracellular] -> chondroitin sulfate precursor (GalNAc-GlcA-(Gal)2-Xyl-L-Ser (protein)) [Golgi apparatus] + H+ [Golgi apparatus] + UDP [Golgi apparatus]
   Genes: CSGALNACT2

85. (arm)
   3-beta-D-glucuronosyl-3-beta-D-galactosyl-4-beta-D-galactosyl-O-beta-D-xylosylprotein + UDP-N-acetylglucosamine -> pmet_HMR_7207  (Golgi apparatus)
   Genes: EXTL3 or EXTL2

86. (No1)
   pmet_HMR_7207 [Golgi apparatus] + 0.00029869 prot_O43909 [extracellular] -> H+ [Golgi apparatus] + heparan sulfate, precursor 1 [Golgi apparatus] + UDP [Golgi apparatus]
   Genes: EXTL3

87. (No1)
   heparan sulfate, precursor 1 [Golgi apparatus] + UDP-glucuronate [Golgi apparatus] + 5.0875e-08 prot_Q16394 [extracellular] + 5.0875e-08 prot_Q93063 [extracellular] -> H+ [Golgi apparatus] + heparan sulfate, precursor 2 [Golgi apparatus] + UDP [Golgi apparatus]
   Genes: EXT2 and EXT1

88. (arm)
   heparan sulfate, precursor 2 + UDP-N-acetylglucosamine -> pmet_HMR_7209  (Golgi apparatus)
   Genes: (EXT2 and EXT1) or EXTL3

89. (No1)
   0.00029869 prot_Q16394 [extracellular] + 0.00029869 prot_Q93063 [extracellular] + pmet_HMR_7209 [Golgi apparatus] -> H+ [Golgi apparatus] + heparan sulfate, precursor 3 [Golgi apparatus] + UDP [Golgi apparatus]
   Genes: EXT2 and EXT1

90. (No1)
   heparan sulfate, precursor 3 [Golgi apparatus] + UDP-glucuronate [Golgi apparatus] + 5.0875e-08 prot_Q16394 [extracellular] + 5.0875e-08 prot_Q93063 [extracellular] -> H+ [Golgi apparatus] + heparan sulfate, precursor 4 [Golgi apparatus] + UDP [Golgi apparatus]
   Genes: EXT2 and EXT1

91. (arm)
   heparan sulfate, precursor 4 + UDP-N-acetylglucosamine -> pmet_HMR_7211  (Golgi apparatus)
   Genes: (EXT2 and EXT1) or EXTL3

92. (No1)
   0.00029869 prot_Q16394 [extracellular] + 0.00029869 prot_Q93063 [extracellular] + pmet_HMR_7211 [Golgi apparatus] -> H+ [Golgi apparatus] + heparan sulfate, precursor 5 [Golgi apparatus] + UDP [Golgi apparatus]
   Genes: EXT2 and EXT1

93. (No1)
   heparan sulfate, precursor 5 [Golgi apparatus] + UDP-glucuronate [Golgi apparatus] + 5.0875e-08 prot_Q16394 [extracellular] + 5.0875e-08 prot_Q93063 [extracellular] -> H+ [Golgi apparatus] + heparan sulfate, precursor 6 [Golgi apparatus] + UDP [Golgi apparatus]
   Genes: EXT2 and EXT1

94. (arm)
   heparan sulfate, precursor 6 + UDP-N-acetylglucosamine -> pmet_HMR_7213  (Golgi apparatus)
   Genes: (EXT2 and EXT1) or EXTL3

95. (No1)
   0.00029869 prot_Q16394 [extracellular] + 0.00029869 prot_Q93063 [extracellular] + pmet_HMR_7213 [Golgi apparatus] -> H+ [Golgi apparatus] + heparan sulfate, precursor 7 [Golgi apparatus] + UDP [Golgi apparatus]
   Genes: EXT2 and EXT1

96. (No1)
   heparan sulfate, precursor 7 [Golgi apparatus] + UDP-glucuronate [Golgi apparatus] + 5.0875e-08 prot_Q16394 [extracellular] + 5.0875e-08 prot_Q93063 [extracellular] -> H+ [Golgi apparatus] + heparan sulfate, precursor 8 [Golgi apparatus] + UDP [Golgi apparatus]
   Genes: EXT2 and EXT1

97. (arm)
   heparan sulfate, precursor 8 + UDP-N-acetylglucosamine -> pmet_HMR_7215  (Golgi apparatus)
   Genes: (EXT2 and EXT1) or EXTL3

98. (No1)
   0.00029869 prot_Q16394 [extracellular] + 0.00029869 prot_Q93063 [extracellular] + pmet_HMR_7215 [Golgi apparatus] -> H+ [Golgi apparatus] + heparan sulfate, precursor 9 [Golgi apparatus] + UDP [Golgi apparatus]
   Genes: EXT2 and EXT1

99. (arm)
   4 H2O + heparan sulfate, precursor 9 + 4 PAPS -> pmet_HMR_7216  (Golgi apparatus)
   Genes: NDST1 or NDST2

100. (No1)
   8.8113e-05 prot_P52848 [extracellular] + pmet_HMR_7216 [Golgi apparatus] -> 4 acetate [Golgi apparatus] + 4 H+ [Golgi apparatus] + heparan sulfate, precursor 10 [Golgi apparatus] + 4 PAP [Golgi apparatus]
   Genes: NDST1

101. (No1)
   heparan sulfate, precursor 10 [Golgi apparatus] + 4.4803e-07 prot_O94923 [extracellular] -> heparan sulfate, precursor 11 [Golgi apparatus]
   Genes: GLCE

102. (No1)
   heparan sulfate, precursor 11 [Golgi apparatus] + 2 PAPS [Golgi apparatus] + 0.00053419 prot_Q7LGA3 [extracellular] -> 2 H+ [Golgi apparatus] + heparan sulfate, precursor 12 [Golgi apparatus] + 2 PAP [Golgi apparatus]
   Genes: HS2ST1

103. (No1)
   heparan sulfate, precursor 12 [Golgi apparatus] + 3 PAPS [Golgi apparatus] + 0.00053419 prot_O60243 [extracellular] -> 3 H+ [Golgi apparatus] + heparan sulfate, precursor 13 [Golgi apparatus] + 3 PAP [Golgi apparatus]
   Genes: HS6ST1

104. (No2)
   8.8113e-05 prot_P52849 [extracellular] + pmet_HMR_7216 [Golgi apparatus] -> 4 acetate [Golgi apparatus] + 4 H+ [Golgi apparatus] + heparan sulfate, precursor 10 [Golgi apparatus] + 4 PAP [Golgi apparatus]
   Genes: NDST2

105. (No2)
   0.00029869 prot_O43909 [extracellular] + pmet_HMR_7215 [Golgi apparatus] -> H+ [Golgi apparatus] + heparan sulfate, precursor 9 [Golgi apparatus] + UDP [Golgi apparatus]
   Genes: EXTL3

106. (No2)
   0.00029869 prot_O43909 [extracellular] + pmet_HMR_7213 [Golgi apparatus] -> H+ [Golgi apparatus] + heparan sulfate, precursor 7 [Golgi apparatus] + UDP [Golgi apparatus]
   Genes: EXTL3

107. (No2)
   0.00029869 prot_O43909 [extracellular] + pmet_HMR_7211 [Golgi apparatus] -> H+ [Golgi apparatus] + heparan sulfate, precursor 5 [Golgi apparatus] + UDP [Golgi apparatus]
   Genes: EXTL3

108. (No2)
   0.00029869 prot_O43909 [extracellular] + pmet_HMR_7209 [Golgi apparatus] -> H+ [Golgi apparatus] + heparan sulfate, precursor 3 [Golgi apparatus] + UDP [Golgi apparatus]
   Genes: EXTL3

109. (No2)
   pmet_HMR_7207 [Golgi apparatus] + 0.00029869 prot_Q9UBQ6 [extracellular] -> H+ [Golgi apparatus] + heparan sulfate, precursor 1 [Golgi apparatus] + UDP [Golgi apparatus]
   Genes: EXTL2

110. (No2)
   pmet_HMR_7205 [Golgi apparatus] + 0.00013072 prot_O94766 [extracellular] -> 3-beta-D-glucuronosyl-3-beta-D-galactosyl-4-beta-D-galactosyl-O-beta-D-xylosylprotein [Golgi apparatus] + H+ [Golgi apparatus] + UDP [Golgi apparatus]
   Genes: B3GAT3

Genes: XYLT2, B4GALT7, B3GALT6, B3GAT1, B3GAT3, CSGALNACT1, CSGALNACT2, EXTL3, EXTL2, EXT2, EXT1, NDST1, NDST2, GLCE, HS2ST1, HS6ST1, CHST12, CHST14, CHST11, CHST7, CHPF2, CHPF, CHSY1, DSE, UST, CHST3, CHST15